Lactobacillus plantarum strain B21 (Tjmoutinho/Lactobacillus): Carbon fixation in photosynthetic organisms
Organism: Lactiplantibacillus plantarum
4 reactions and 6 genes.
The model file names no subsystems; reactions are grouped by the subsystem or pathway that their identifiers have in BiGG, VMH, KEGG or MetaCyc, so a group may be only a fragment of its pathway.

1. Sedoheptulose 1,7-bisphosphate D-glyceraldehyde-3-phosphate-lyase (rxn01334_c), EC 4.1.2.-, 4.1.2.13
   Sedoheptulose 1,7-bisphosphate ⇌ Glycerone-phosphate + D-Erythrose4-phosphate  (cytosol)
   Genes: 1590_._144_._peg_._300

2. D-Fructose 6-phosphate:D-glyceraldehyde-3-phosphate glycolaldehyde transferase (rxn00785_c), EC 2.2.1.1
   D-fructose-6-phosphate + Glyceraldehyde3-phosphate ⇌ D-Xylulose5-phosphate + D-Erythrose4-phosphate  (cytosol)
   Genes: 1590_._144_._peg_._3050 or 1590_._144_._peg_._935

3. Sedoheptulose 1,7-bisphosphate 1-phosphohydrolase (rxn01345_c), EC 3.1.3.11, 3.1.3.37
   H2O + Sedoheptulose 1,7-bisphosphate → Phosphate + Sedoheptulose7-phosphate  (cytosol)
   Genes: 1590_._144_._peg_._2246

4. D-fructose-6-phosphate D-erythrose-4-phosphate-lyase (adding phosphate; acetyl-phosphate-forming) (rxn00548_c), EC 4.1.2.22
   Phosphate + D-fructose-6-phosphate → H2O + Acetylphosphate + D-Erythrose4-phosphate  (cytosol)
   Genes: 1590_._144_._peg_._2318 or 1590_._144_._peg_._3062